aerobic respiration I (cytochrome c) in an organism or community that the file does not name
Subsystem of B_thetaiotaomicron_VPI5482 (cumbof/muODE), a genome-scale metabolic model of an organism or community that the file does not name. It holds 21 reactions and 13 genes.

- H+ + NADH + Menaquinone 7 => NAD + mql7 in the cytosol. quinone reductase (EC 7.1.1.2), encoded by NC_004663_1_2871.
- H+ + NADH + Q => NAD + QH2 in the cytosol. NADH:ubiquinone oxidoreductase (EC 7.1.1.2), encoded by ((NC_004663_1_1184 or NC_004663_1_128) and NC_004663_1_1185 and NC_004663_1_1187 and NC_004663_1_1189 and NC_004663_1_1190 and NC_004663_1_4163 and NC_004663_1_4164 and NC_004663_1_4165 and NC_004663_1_4169 and NC_004663_1_4170) or NC_004663_1_2871.
- 5 H+ [cytosol] + NADH [cytosol] + Ubiquinone-8 [cytosol] <=> NAD [cytosol] + 4 H+ [extracellular space] + Ubiquinol-8 [cytosol]. NADH dehydrogenase (ubiquinone-8 & 3 protons) (periplasm) (EC 7.1.1.2), encoded by NC_004663_1_2871.
- H+ + NADH + Ubiquinone-8 => NAD + Ubiquinol-8 in the cytosol. dihydronicotinamide adenine dinucleotide-coenzyme Q reductase (EC 7.1.1.2), encoded by NC_004663_1_2871.
- H+ + NADH + Ubiquinone-6 => NAD + Ubiquinol-6 in the cytosol. Complex I dehydrogenase (EC 7.1.1.2), encoded by NC_004663_1_2871.
- 5 H+ [cytosol] + NADH [cytosol] + Menaquinone 7 [cytosol] => NAD [cytosol] + 4 H+ [extracellular space] + mql7 [cytosol]. NADH dehydrogenase (menaquinone-7 & 4 protons) (EC 7.1.1.2), encoded by NC_004663_1_2871.
- H+ + NADH + methylmenaquinone 7 => NAD + methymenaquinol 7 in the cytosol. NADH dehydrogenase (methylmenaquinone7 & no proton) (EC 7.1.1.2), encoded by NC_004663_1_2871.
- 5 H+ [cytosol] + NADH [cytosol] + methylmenaquinone 7 [cytosol] <=> NAD [cytosol] + 4 H+ [extracellular space] + methymenaquinol 7 [cytosol]. NADH dehydrogenase (methylmenaquinone-7 & 4 protons) (EC 7.1.1.2), encoded by NC_004663_1_2871.
- Fumarate + Menaquinol 8 => Succinate + Menaquinone 8 in the cytosol. fumarate reductase (EC 1.3.5.1), encoded by NC_004663_1_3262.
- Succinate + Ubiquinone-8 => Fumarate + Ubiquinol-8 in the cytosol. fumarate reductase complex (i.e. FRD, involved in anaerobic respiration, repressed in aerobic respiration) (EC 1.3.5.1), encoded by NC_004663_1_3262.
- Fumarate + 2-Demethylmenaquinol 8 => Succinate + 2-Demethylmenaquinone 8 in the cytosol. fumarate reductase (EC 1.3.5.1), encoded by NC_004663_1_3262.
- Succinate + Ubiquinone-6 => Fumarate + Ubiquinol-6 in the cytosol. Succinic dehydrogenase (EC 1.3.5.1), encoded by NC_004663_1_3262.
- Fumarate + Menaquinol6 => Succinate + Menaquinone6 in the cytosol. fumarate reductase (EC 1.3.5.1), encoded by NC_004663_1_3262.
- Fumarate [cytosol] + mql7 [extracellular space] <=> Succinate [cytosol] + Menaquinone 7 [extracellular space]. succinate dehydrogenase (menaquinol 7:0 proton) (EC 1.3.5.1), encoded by NC_004663_1_3262.
- Fumarate [cytosol] + methymenaquinol 7 [extracellular space] => Succinate [cytosol] + methylmenaquinone 7 [extracellular space]. succinate dehydrogenase (methylmenaquinol 7: 0proton) (EC 1.3.5.1), encoded by NC_004663_1_3262.
- H+ + NADH + 2-Demethylmenaquinone 8 => NAD + 2-Demethylmenaquinol 8 in the cytosol. quinone reductase (EC 7.1.1.2), encoded by NC_004663_1_2871.
- NAD [cytosol] + 3 H+ [extracellular space] + 2-Demethylmenaquinol 8 [cytosol] => 4 H+ [cytosol] + NADH [cytosol] + 2-Demethylmenaquinone 8 [cytosol]. NADH dehydrogenase (demethylmenaquinone-8 & 3 protons) (periplasm) (EC 7.1.1.2), encoded by NC_004663_1_2871.
- 3.8 H+ [cytosol] + NADH [cytosol] + 2-Demethylmenaquinone 8 [cytosol] => NAD [cytosol] + 2.8 H+ [extracellular space] + 2-Demethylmenaquinol 8 [cytosol]. NADH dehydrogenase (demethylmenaquinone-8 & 2.8 protons) (EC 7.1.1.2), encoded by NC_004663_1_2871.
- H+ + NADH + Menaquinone 8 => NAD + Menaquinol 8 in the cytosol. NADH dehydrogenase (menaquinone-8 & 0 protons) (EC 7.1.1.2), encoded by NC_004663_1_2871.
- NAD [cytosol] + 3 H+ [extracellular space] + Menaquinol 8 [cytosol] => 4 H+ [cytosol] + NADH [cytosol] + Menaquinone 8 [cytosol]. NADH dehydrogenase (menaquinone-8 & 3 protons) (periplasm) (EC 7.1.1.2), encoded by NC_004663_1_2871.
- 3 H+ [cytosol] + NADH [cytosol] + Menaquinone 8 [cytosol] => NAD [cytosol] + 2 H+ [extracellular space] + Menaquinol 8 [cytosol]. NADH dehydrogenase (menaquinone-8 & 2 protons) (EC 7.1.1.2), encoded by NC_004663_1_2871.